# Microbial metabolism in diverse environments - Salipiger sp. CCB-MM3 (part 2 of 2)
KEGG pathway yan01120
Organism: Salipiger sp. CCB-MM3 (Prokaryotes > Bacteria > Alphaproteobacteria > Salipiger)
The steps and any description are KEGG's general ones. This genome's genes are matched to them by orthology.

## Further reactions
* 2-Oxoglutarate <=> Succinyl-CoA. 2-Oxoglutarate + CoA + NAD+ <=> Succinyl-CoA + CO2 + NADH + H+ (R08549, EC 1.2.1.105). Catalysed by 2-oxoglutarate dehydrogenase E1 component: sucA (AYJ57_04595); dihydrolipoyl dehydrogenase: AYJ57_03000, AYJ57_04615, AYJ57_22990; 2-oxoglutarate dehydrogenase E2 component (dihydrolipoamide succinyltransferase): AYJ57_04600.
* 4-Aminobutanoate <=> Succinate semialdehyde. 4-Aminobutanoate + Pyruvate <=> Succinate semialdehyde + L-Alanine (R10178, EC 2.6.1.96). Catalysed by 4-aminobutyrate---pyruvate transaminase: AYJ57_12825.
* L-Glutamate <=> L-Glutamyl-tRNA(Glu). tRNA(Glu) + L-Glutamate + ATP <=> L-Glutamyl-tRNA(Glu) + Diphosphate + AMP (R05578, EC 6.1.1.17). Catalysed by glutamyl-tRNA synthetase: AYJ57_01350, AYJ57_08225.
* (S)-4-Amino-5-oxopentanoate <=> 5-Aminolevulinate. 5-Aminolevulinate <=> (S)-4-Amino-5-oxopentanoate (R02272, EC 5.4.3.8). Catalysed by glutamate-1-semialdehyde 2,1-aminomutase: AYJ57_17420.
* 5-Aminolevulinate <=> Porphobilinogen. 2 5-Aminolevulinate <=> Porphobilinogen + 2 H2O (R00036, EC 4.2.1.24). Catalysed by porphobilinogen synthase: AYJ57_12435.
* Porphobilinogen <=> Hydroxymethylbilane. 4 Porphobilinogen + H2O <=> Hydroxymethylbilane + 4 Ammonia (R00084, EC 2.5.1.61). Catalysed by hydroxymethylbilane synthase: AYJ57_14430.
* Hydroxymethylbilane <=> Uroporphyrinogen III. Hydroxymethylbilane <=> Uroporphyrinogen III + H2O (R03165, EC 4.2.1.75). Catalysed by uroporphyrinogen-III synthase: AYJ57_07345.
* Uroporphyrinogen III <=> Precorrin 2. 2 S-Adenosyl-L-methionine + Uroporphyrinogen III <=> 2 S-Adenosyl-L-homocysteine + Precorrin 2 (R03194, EC 2.1.1.107). Catalysed by uroporphyrin-III C-methyltransferase: AYJ57_00435, AYJ57_08320.
* 3-Phospho-D-glycerate <=> 3-Phosphonooxypyruvate. 3-Phospho-D-glycerate + NAD+ <=> 3-Phosphonooxypyruvate + NADH + H+ (R01513, EC 1.1.1.95). Catalysed by D-3-phosphoglycerate dehydrogenase / 2-oxoglutarate reductase: AYJ57_08820, AYJ57_23450, AYJ57_24625.
* D-Ribose 5-phosphate <=> 5-Phospho-alpha-D-ribose 1-diphosphate. ATP + D-Ribose 5-phosphate <=> AMP + 5-Phospho-alpha-D-ribose 1-diphosphate (R01049, EC 2.7.6.1). Catalysed by ribose-phosphate pyrophosphokinase: AYJ57_09065.
* D-Lysine <=> 6-Amino-2-oxohexanoate. D-Lysine + 2-Oxo acid <=> 6-Amino-2-oxohexanoate + D-Amino acid (R02851, EC 2.6.1.21). Catalysed by D-alanine transaminase: AYJ57_18180, AYJ57_23475.
* L-Serine <=> O-Acetyl-L-serine. L-Serine + Acetyl-CoA <=> O-Acetyl-L-serine + CoA (R00586, EC 2.3.1.30). Catalysed by serine O-acetyltransferase: AYJ57_13655, AYJ57_19245.
* Hydrogen sulfide + O-Acetyl-L-serine <=> Acetate + L-Cysteine. O-Acetyl-L-serine + Hydrogen sulfide <=> L-Cysteine + Acetate (R00897, EC 2.5.1.47). Catalysed by cysteine synthase: AYJ57_00505, AYJ57_11180.
* L-Serine <=> 5,10-Methylenetetrahydromethanopterin. L-Serine + 5,6,7,8-Tetrahydromethanopterin <=> 5,10-Methylenetetrahydromethanopterin + Glycine + H2O (R09099, EC 2.1.2.1). Catalysed by glycine hydroxymethyltransferase: glyA, AYJ57_25215.
* 2-Phospho-D-glycerate <=> 3-Phospho-D-glycerate (R01518, EC 5.4.2.11, 5.4.2.12). Catalysed by 2,3-bisphosphoglycerate-dependent phosphoglycerate mutase: AYJ57_18940; 2,3-bisphosphoglycerate-independent phosphoglycerate mutase: AYJ57_06760.
* alpha-D-Glucose 6-phosphate <=> beta-D-Fructose 6-phosphate (R02740, EC 5.3.1.9). Catalysed by glucose-6-phosphate isomerase: AYJ57_00555.
* 3-Fumarylpyruvate <=> Fumarate + Pyruvate. 3-Fumarylpyruvate + H2O <=> Fumarate + Pyruvate (R01085, EC 3.7.1.20). Catalysed by fumarylpyruvate hydrolase: AYJ57_11880.
* Phenol <=> Catechol. Phenol + Oxygen + NADPH + H+ <=> Catechol + NADP+ + H2O (R00815, EC 1.14.13.7). Catalysed by phenol 2-monooxygenase (NADPH): AYJ57_10090.
* 3,4-Dihydroxybenzoate <=> 3-Carboxy-cis,cis-muconate. 3,4-Dihydroxybenzoate + Oxygen <=> 3-Carboxy-cis,cis-muconate (R01631, EC 1.13.11.3). Catalysed by protocatechuate 3,4-dioxygenase, alpha subunit: AYJ57_22460; protocatechuate 3,4-dioxygenase, beta subunit: AYJ57_22465.
* Formate <=> CO2. Formate + NAD+ <=> H+ + CO2 + NADH (R00519, EC 1.17.1.9). Catalysed by formate dehydrogenase major subunit: AYJ57_22835, AYJ57_22890; formate dehydrogenase iron-sulfur subunit: AYJ57_22830; formate dehydrogenase subunit gamma: AYJ57_22825; formate dehydrogenase beta subunit: AYJ57_22895.
* 4-Hydroxybenzoate <=> 3,4-Dihydroxybenzoate. 4-Hydroxybenzoate + Oxygen + NADPH + H+ <=> 3,4-Dihydroxybenzoate + NADP+ + H2O (R01298, EC 1.14.13.2). Catalysed by p-hydroxybenzoate 3-monooxygenase: AYJ57_22785.
* 2,3-Dihydroxytoluene <=> 2-Hydroxy-6-keto-2,4-heptadienoate. 2,3-Dihydroxytoluene + Oxygen <=> 2-Hydroxy-6-keto-2,4-heptadienoate (R04089, EC 1.13.11.2). Catalysed by catechol 2,3-dioxygenase: AYJ57_16845.
* Formaldehyde <=> S-(Hydroxymethyl)glutathione. Glutathione + Formaldehyde <=> S-(Hydroxymethyl)glutathione (R06982, EC 4.4.1.22). Catalysed by S-(hydroxymethyl)glutathione synthase: AYJ57_23665.
* S-(Hydroxymethyl)glutathione <=> S-Formylglutathione. S-(Hydroxymethyl)glutathione + NAD+ <=> S-Formylglutathione + NADH + H+ (R06983, EC 1.1.1.284). Catalysed by S-(hydroxymethyl)glutathione dehydrogenase / alcohol dehydrogenase: AYJ57_09460, AYJ57_23710.
* S-Formylglutathione <=> Formate. S-Formylglutathione + H2O <=> Formate + Glutathione (R00527, EC 3.1.2.12). Catalysed by S-formylglutathione hydrolase: AYJ57_06985, AYJ57_23715.
* Methylamine <=> N-Methyl-L-glutamate. Methylamine + L-Glutamate <=> Ammonia + N-Methyl-L-glutamate (R01586, EC 2.1.1.21). Catalysed by methylamine---glutamate N-methyltransferase subunit A: AYJ57_18985; methylamine---glutamate N-methyltransferase subunit B: AYJ57_18990; methylamine---glutamate N-methyltransferase subunit C: AYJ57_18995.
* N-Methyl-L-glutamate <=> Formaldehyde. N-Methyl-L-glutamate + Acceptor + H2O <=> L-Glutamate + Formaldehyde + Reduced acceptor (R00609, EC 1.5.99.5). Catalysed by methylglutamate dehydrogenase subunit A: AYJ57_22310; methylglutamate dehydrogenase subunit B: AYJ57_22305; methylglutamate dehydrogenase subunit C: AYJ57_22300; methylglutamate dehydrogenase subunit D: AYJ57_22295.
* 3-Cresol <=> 2,3-Dihydroxytoluene. 3-Cresol + Oxygen + NADPH + H+ <=> 2,3-Dihydroxytoluene + NADP+ + H2O (R03566, EC 1.14.13.7). Catalysed by phenol 2-monooxygenase (NADPH): AYJ57_10090.
* D-Gluconic acid <=> 2-Keto-D-gluconic acid. D-Gluconic acid + FAD <=> 2-Keto-D-gluconic acid + FADH2 (R01741, EC 1.1.99.3). Catalysed by gluconate 2-dehydrogenase alpha chain: AYJ57_11865, AYJ57_19625; gluconate 2-dehydrogenase gamma chain: AYJ57_11860, AYJ57_19620.
* 2-Dehydro-3-deoxy-D-gluconate <=> (4S)-4,6-Dihydroxy-2,5-dioxohexanoate. 2-Dehydro-3-deoxy-D-gluconate + NAD+ <=> (4S)-4,6-Dihydroxy-2,5-dioxohexanoate + NADH + H+ (R01542, EC 1.1.1.127). Catalysed by 2-dehydro-3-deoxy-D-gluconate 5-dehydrogenase: AYJ57_18630, AYJ57_21220.
* L-Aspartate 4-semialdehyde <=> (2S,4S)-4-Hydroxy-2,3,4,5-tetrahydrodipicolinate. L-Aspartate 4-semialdehyde + Pyruvate <=> (2S,4S)-4-Hydroxy-2,3,4,5-tetrahydrodipicolinate + H2O (R10147, EC 4.3.3.7). Catalysed by 4-hydroxy-tetrahydrodipicolinate synthase: AYJ57_16585, AYJ57_19805, AYJ57_19870, AYJ57_19875, AYJ57_23485, AYJ57_23535, AYJ57_24620.
* 5-Hydroxyectoine <=> (2S,3S)-2-Acetamido-3-hydroxy-4-aminobutyrate. 5-Hydroxyectoine + H2O <=> (2S,3S)-2-Acetamido-3-hydroxy-4-aminobutyrate (R13638, EC 3.5.4.44). Catalysed by ectoine hydrolase: AYJ57_18830.
* 3-Hydroxypimeloyl-CoA <=> 3-Oxopimeloyl-CoA. 3-Hydroxypimeloyl-CoA + NAD+ <=> 3-Oxopimeloyl-CoA + NADH + H+ (R05305, EC 1.1.1.35). Catalysed by 3-hydroxyacyl-CoA dehydrogenase: AYJ57_11215, AYJ57_18710.
* 3-Oxopimeloyl-CoA <=> Glutaryl-CoA. 3-Oxopimeloyl-CoA + CoA <=> Glutaryl-CoA + Acetyl-CoA (R05586, EC 2.3.1.16). Catalysed by acetyl-CoA acyltransferase: AYJ57_11220.
* Dimethylamine <=> Methylamine. Dimethylamine + H2O + Electron-transferring flavoprotein <=> Methylamine + Formaldehyde + Reduced electron-transferring flavoprotein (R01588, EC 1.5.8.1). Catalysed by dimethylamine/trimethylamine dehydrogenase: AYJ57_15570.
* Trimethylamine <=> Dimethylamine. Trimethylamine + H2O + Electron-transferring flavoprotein <=> Dimethylamine + Formaldehyde + Reduced electron-transferring flavoprotein (R02511, EC 1.5.8.2). Catalysed by dimethylamine/trimethylamine dehydrogenase: AYJ57_15570.
* Xanthine <=> Urate. Xanthine + NAD+ + H2O <=> Urate + NADH + H+ (R02103, EC 1.17.1.4). Catalysed by xanthine dehydrogenase YagR molybdenum-binding subunit: AYJ57_19145; xanthine dehydrogenase YagS FAD-binding subunit: AYJ57_19140; xanthine dehydrogenase small subunit: AYJ57_16040, AYJ57_17295; xanthine dehydrogenase large subunit: AYJ57_16045, AYJ57_17300; xanthine dehydrogenase YagT iron-sulfur-binding subunit: AYJ57_19135.
* 5-Hydroxyisourate <=> 5-Hydroxy-2-oxo-4-ureido-2,5-dihydro-1H-imidazole-5-carboxylate. 5-Hydroxyisourate + H2O <=> 5-Hydroxy-2-oxo-4-ureido-2,5-dihydro-1H-imidazole-5-carboxylate (R06601, EC 3.5.2.17). Catalysed by 5-hydroxyisourate hydrolase: AYJ57_22770.
* (S)-Allantoin <=> Allantoate. (S)-Allantoin + H2O <=> Allantoate (R02425, EC 3.5.2.5). Catalysed by allantoinase: AYJ57_05475, AYJ57_16105, AYJ57_24660.
* Urea <=> HCO3- + Ammonia. Urea + 2 H2O <=> HCO3- + 2 Ammonia (R13420, EC 3.5.1.5). Catalysed by urease subunit alpha: ureC (AYJ57_04095); urease subunit beta: ureB (AYJ57_04120); urease subunit gamma: ureA (AYJ57_04125).
* Ammonia <=> L-Glutamine. ATP + L-Glutamate + Ammonia <=> ADP + Orthophosphate + L-Glutamine (R00253, EC 6.3.1.2). Catalysed by glutamine synthetase: AYJ57_10615, AYJ57_10625, glnA (AYJ57_13080), AYJ57_15415.
* (S)-Ureidoglycine <=> (S)-Ureidoglycolate. (S)-Ureidoglycine + H2O <=> (S)-Ureidoglycolate + Ammonia (R05554, EC 3.5.3.26). Catalysed by (S)-ureidoglycine aminohydrolase: AYJ57_05480, AYJ57_16065.
* (S)-Allantoin <=> (R)(-)-Allantoin (R03925, EC 5.1.99.3). Catalysed by allantoin racemase: AYJ57_08315, AYJ57_24110.
* Urate <=> 5-Hydroxyisourate. Urate + NADH + H+ + Oxygen <=> 5-Hydroxyisourate + NAD+ + H2O (R09514, EC 1.14.13.113). Catalysed by FAD-dependent urate hydroxylase: AYJ57_24240.
* Acrylic acid <=> Acrylamide. Acrylic acid + Ammonia <=> Acrylamide + H2O (R05551, EC 3.5.1.4). Catalysed by amidase: AYJ57_03335, AYJ57_17725, AYJ57_17770, AYJ57_18760, AYJ57_23875.
* Acrylamide <=> Acrylonitrile. Acrylamide <=> Acrylonitrile + H2O (R05379, EC 4.2.1.84). Catalysed by nitrile hydratase subunit alpha: AYJ57_17745; nitrile hydratase subunit beta: AYJ57_17740.
* 3'-Phosphoadenylyl sulfate <=> Adenylyl sulfate. 3'-Phosphoadenylyl sulfate + H2O <=> Adenylyl sulfate + Orthophosphate (R00508, EC 3.1.3.7). Catalysed by 3'(2'), 5'-bisphosphate nucleotidase: AYJ57_09585.
* Sulfite <=> Sulfate. Sulfite + Quinone + H2O <=> Sulfate + Hydroquinone (R11487, EC 1.8.5.6). Catalysed by sulfite dehydrogenase (quinone) subunit SoeA: AYJ57_07165; sulfite dehydrogenase (quinone) subunit SoeB: AYJ57_07160; sulfite dehydrogenase (quinone) subunit SoeC: AYJ57_07155.
* O-Succinyl-L-homoserine + Hydrogen sulfide <=> L-Homocysteine + Succinate (R01288, EC 2.5.1.-). Catalysed by O-succinylhomoserine sulfhydrylase: AYJ57_12625.
* Hydrogen sulfide <=> Polysulfide. n Hydrogen sulfide + n Quinone <=> Polysulfide + n Hydroquinone (R10152, EC 1.8.5.4). Catalysed by sulfide:quinone oxidoreductase: AYJ57_08835.
* 3-Oxoadipate <=> 3-Oxoadipyl-CoA. Succinyl-CoA + 3-Oxoadipate <=> Succinate + 3-Oxoadipyl-CoA (R02990, EC 2.8.3.6). Catalysed by 3-oxoadipate CoA-transferase, alpha subunit: AYJ57_03395; 3-oxoadipate CoA-transferase, beta subunit: AYJ57_03390.
* Nitrogen <=> Ammonia. 16 ATP + Nitrogen + 8 Reduced ferredoxin + 8 H+ + 16 H2O <=> 16 Orthophosphate + 16 ADP + 8 Oxidized ferredoxin + 2 Ammonia + Hydrogen (R05185, EC 1.18.6.1). Catalysed by nitrogenase molybdenum-iron protein alpha chain: AYJ57_00195; nitrogenase iron protein NifH: nifH; nitrogenase molybdenum-iron protein beta chain: AYJ57_00200.
* Thiosulfate <=> Sulfite. Thiosulfate + Cyanide ion <=> Sulfite + Thiocyanate (R01931, EC 2.8.1.1). Catalysed by thiosulfate/3-mercaptopyruvate sulfurtransferase: sseA (AYJ57_05465), AYJ57_16970.
* Parapyruvate <=> Pyruvate. Parapyruvate <=> 2 Pyruvate (R00008, EC 4.1.3.17). Catalysed by 4-hydroxy-4-methyl-2-oxoglutarate aldolase: AYJ57_10980, AYJ57_18375.
* D-Glucose 1-phosphate <=> UDP-glucose. UTP + D-Glucose 1-phosphate <=> Diphosphate + UDP-glucose (R00289, EC 2.7.7.9). Catalysed by UTP--glucose-1-phosphate uridylyltransferase: AYJ57_01105, AYJ57_09575.
* UDP-glucose <=> UDP-glucuronate. UDP-glucose + H2O + 2 NAD+ <=> UDP-glucuronate + 2 NADH + 2 H+ (R00286, EC 1.1.1.22). Catalysed by UDPglucose 6-dehydrogenase: AYJ57_05590, AYJ57_25415.
* 4-Carboxy-4-hydroxy-2-oxoadipate <=> Pyruvate + Oxaloacetate. 4-Carboxy-4-hydroxy-2-oxoadipate <=> Oxaloacetate + Pyruvate (R00350, EC 4.1.3.17). Catalysed by 4-hydroxy-4-methyl-2-oxoglutarate aldolase: AYJ57_10980, AYJ57_18375.
* O-Phospho-L-serine <=> L-Serine. O-Phospho-L-serine + H2O <=> L-Serine + Orthophosphate (R00582, EC 3.1.3.3). Catalysed by phosphoserine phosphatase: AYJ57_06270.
* Ethanol <=> Acetaldehyde. Ethanol + NAD+ <=> Acetaldehyde + NADH + H+ (R00754, EC 1.1.1.1). Catalysed by S-(hydroxymethyl)glutathione dehydrogenase / alcohol dehydrogenase: AYJ57_09460, AYJ57_23710.
* D-Fructose 1-phosphate <=> Glycerone phosphate. D-Fructose 1-phosphate <=> Glycerone phosphate + D-Glyceraldehyde (R02568, EC 4.1.2.13). Catalysed by fructose-bisphosphate aldolase, class I: AYJ57_01775; fructose-bisphosphate aldolase, class II: AYJ57_18280.
* alpha-D-Glucose <=> beta-D-Glucose (R01602, EC 5.1.3.3). Catalysed by aldose 1-epimerase: AYJ57_16175.
* D-Glucono-1,5-lactone <=> D-Gluconic acid. D-Glucono-1,5-lactone + H2O <=> D-Gluconic acid (R01519, EC 3.1.1.17). Catalysed by gluconolactonase: AYJ57_19965.
* beta-D-Glucose <=> beta-D-Glucose 6-phosphate. ATP + beta-D-Glucose <=> ADP + beta-D-Glucose 6-phosphate (R01600, EC 2.7.1.2). Catalysed by glucokinase: AYJ57_00690.
* alpha-D-Glucose <=> alpha-D-Glucose 6-phosphate. ATP + alpha-D-Glucose <=> ADP + alpha-D-Glucose 6-phosphate (R01786, EC 2.7.1.2). Catalysed by glucokinase: AYJ57_00690.
* D-Glucose 1-phosphate <=> alpha-D-Glucose 6-phosphate (R00959, EC 5.4.2.2). Catalysed by phosphoglucomutase: AYJ57_00655.
* myo-Inositol <=> 2,4,6/3,5-Pentahydroxycyclohexanone. myo-Inositol + NAD+ <=> 2,4,6/3,5-Pentahydroxycyclohexanone + NADH + H+ (R01183, EC 1.1.1.18). Catalysed by myo-inositol 2-dehydrogenase / D-chiro-inositol 1-dehydrogenase: AYJ57_20225, AYJ57_23310.
* 2,4,6/3,5-Pentahydroxycyclohexanone <=> 3D-3,5/4-Trihydroxycyclohexane-1,2-dione. 2,4,6/3,5-Pentahydroxycyclohexanone <=> 3D-3,5/4-Trihydroxycyclohexane-1,2-dione + H2O (R02782, EC 4.2.1.44). Catalysed by inosose dehydratase: AYJ57_20200.
* 3D-3,5/4-Trihydroxycyclohexane-1,2-dione <=> 5-Deoxy-D-glucuronate. 3D-3,5/4-Trihydroxycyclohexane-1,2-dione + H2O <=> 5-Deoxy-D-glucuronate (R08603, EC 3.7.1.22). Catalysed by 3D-(3,5/4)-trihydroxycyclohexane-1,2-dione acylhydrolase (decyclizing): AYJ57_20190, AYJ57_24495.
* 5-Deoxy-D-glucuronate <=> 2-Deoxy-5-keto-D-gluconic acid (R08503, EC 5.3.1.30). Catalysed by 5-deoxy-glucuronate isomerase: AYJ57_20185.
* 2-Deoxy-5-keto-D-gluconic acid <=> 2-Deoxy-5-keto-D-gluconic acid 6-phosphate. 2-Deoxy-5-keto-D-gluconic acid + ATP <=> 2-Deoxy-5-keto-D-gluconic acid 6-phosphate + ADP (R05661, EC 2.7.1.92). Catalysed by 5-dehydro-2-deoxygluconokinase: AYJ57_20195.
* Pyridoxamine <=> Pyridoxal. Pyridoxamine + H2O + Oxygen <=> Pyridoxal + Ammonia + Hydrogen peroxide (R01710, EC 1.4.3.5). Catalysed by pyridoxamine 5'-phosphate oxidase: AYJ57_01220.
* Pyridoxine <=> Pyridoxal. Pyridoxine + Oxygen <=> Pyridoxal + Hydrogen peroxide (R01711, EC 1.4.3.5). Catalysed by pyridoxamine 5'-phosphate oxidase: AYJ57_01220.
* O-Phospho-L-homoserine <=> L-Threonine. O-Phospho-L-homoserine + H2O <=> L-Threonine + Orthophosphate (R01466, EC 4.2.3.1). Catalysed by threonine synthase: AYJ57_14670.
* L-Threonine <=> Glycine. L-Threonine <=> Glycine + Acetaldehyde (R00751, EC 4.1.2.48). Catalysed by threonine aldolase: AYJ57_06685.
* L-Homoserine <=> L-Aspartate 4-semialdehyde. L-Homoserine + NAD+ <=> L-Aspartate 4-semialdehyde + NADH + H+ (R01773, EC 1.1.1.3). Catalysed by homoserine dehydrogenase: AYJ57_03605.
* L-Homoserine <=> L-Aspartate 4-semialdehyde. L-Homoserine + NADP+ <=> L-Aspartate 4-semialdehyde + NADPH + H+ (R01775, EC 1.1.1.3). Catalysed by homoserine dehydrogenase: AYJ57_03605.
* L-Homoserine <=> O-Succinyl-L-homoserine. Succinyl-CoA + L-Homoserine <=> CoA + O-Succinyl-L-homoserine (R01777, EC 2.3.1.46). Catalysed by homoserine O-succinyltransferase/O-acetyltransferase: AYJ57_02060.
* L-Rhamnose <=> L-Rhamnulose (R02437, EC 5.3.1.14). Catalysed by L-rhamnose isomerase / sugar isomerase: AYJ57_16255.
* (S)-Lactate <=> Pyruvate. (S)-Lactate + NAD+ <=> Pyruvate + NADH + H+ (R00703, EC 1.1.1.27). Catalysed by L-lactate dehydrogenase: AYJ57_06470.
* D-Mannonate <=> D-Fructuronate. D-Mannonate + NAD+ <=> D-Fructuronate + NADH + H+ (R02454, EC 1.1.1.57). Catalysed by fructuronate reductase: AYJ57_22975.
* (4R,7R)-4-Isopropenyl-7-methyl-2-oxo-oxepanone <=> (3R)-6-Hydroxy-3-isopropenyl-heptanoate. (4R,7R)-4-Isopropenyl-7-methyl-2-oxo-oxepanone + H2O <=> (3R)-6-Hydroxy-3-isopropenyl-heptanoate (R06390, EC 3.1.1.83). Catalysed by epsilon-lactone hydrolase: AYJ57_05790.
* epsilon-Caprolactone <=> 6-Hydroxyhexanoic acid. epsilon-Caprolactone + H2O <=> 6-Hydroxyhexanoic acid (R03751, EC 3.1.1.17, 3.1.1.83). Catalysed by gluconolactonase: AYJ57_19965; epsilon-lactone hydrolase: AYJ57_05790.
* N-Succinyl-LL-2,6-diaminoheptanedioate <=> LL-2,6-Diaminoheptanedioate. N-Succinyl-LL-2,6-diaminoheptanedioate + H2O <=> Succinate + LL-2,6-Diaminoheptanedioate (R02734, EC 3.5.1.18). Catalysed by succinyl-diaminopimelate desuccinylase: AYJ57_06720, AYJ57_08985.
* LL-2,6-Diaminoheptanedioate <=> meso-2,6-Diaminoheptanedioate (R02735, EC 5.1.1.7). Catalysed by diaminopimelate epimerase: AYJ57_09955.
* meso-2,6-Diaminoheptanedioate <=> L-Lysine. meso-2,6-Diaminoheptanedioate <=> L-Lysine + CO2 (R00451, EC 4.1.1.20). Catalysed by diaminopimelate decarboxylase: AYJ57_08060.
* L-Fuculose 1-phosphate <=> (S)-Lactaldehyde + Glycerone phosphate. L-Fuculose 1-phosphate <=> Glycerone phosphate + (S)-Lactaldehyde (R02262, EC 4.1.2.17). Catalysed by L-fuculose-phosphate aldolase: AYJ57_17385.
* 2-Carboxy-2,5-dihydro-5-oxofuran-2-acetate <=> 3-Carboxy-cis,cis-muconate (R03307, EC 5.5.1.2). Catalysed by 3-carboxy-cis,cis-muconate cycloisomerase: AYJ57_06000, AYJ57_22455.
* 2-Carboxy-2,5-dihydro-5-oxofuran-2-acetate <=> 2-Oxo-2,3-dihydrofuran-5-acetate. 2-Carboxy-2,5-dihydro-5-oxofuran-2-acetate <=> 2-Oxo-2,3-dihydrofuran-5-acetate + CO2 (R03470, EC 4.1.1.44). Catalysed by 4-carboxymuconolactone decarboxylase: AYJ57_02655, AYJ57_14090, AYJ57_16815, AYJ57_22470.
* 3-Hydroxy-3-(4-methylpent-3-en-1-yl)glutaryl-CoA <=> 7-Methyl-3-oxo-6-octenoyl-CoA. 3-Hydroxy-3-(4-methylpent-3-en-1-yl)glutaryl-CoA <=> 7-Methyl-3-oxo-6-octenoyl-CoA + Acetate (R08090, EC 4.1.3.4). Catalysed by hydroxymethylglutaryl-CoA lyase: AYJ57_02745, AYJ57_15165.
* 7-Methyl-3-oxo-6-octenoyl-CoA <=> 5-Methylhex-4-enoyl-CoA + Acetyl-CoA. 7-Methyl-3-oxo-6-octenoyl-CoA + CoA <=> 5-Methylhex-4-enoyl-CoA + Acetyl-CoA (R08091, EC 2.3.1.16). Catalysed by acetyl-CoA acyltransferase: AYJ57_11220.
* 5-Methyl-3-oxo-4-hexenoyl-CoA <=> 3-Methylcrotonyl-CoA. 5-Methyl-3-oxo-4-hexenoyl-CoA + CoA <=> 3-Methylcrotonyl-CoA + Acetyl-CoA (R08095, EC 2.3.1.16). Catalysed by acetyl-CoA acyltransferase: AYJ57_11220.
* O-Phospho-L-serine <=> 3-Phosphonooxypyruvate. O-Phospho-L-serine + 2-Oxoglutarate <=> 3-Phosphonooxypyruvate + L-Glutamate (R04173, EC 2.6.1.52). Catalysed by phosphoserine aminotransferase: AYJ57_08815.
* 2,3,4,5-Tetrahydrodipicolinate <=> (2S,4S)-4-Hydroxy-2,3,4,5-tetrahydrodipicolinate. 2,3,4,5-Tetrahydrodipicolinate + NAD+ + H2O <=> (2S,4S)-4-Hydroxy-2,3,4,5-tetrahydrodipicolinate + NADH + H+ (R04198, EC 1.17.1.8). Catalysed by 4-hydroxy-tetrahydrodipicolinate reductase: AYJ57_16530.
* 2,3,4,5-Tetrahydrodipicolinate <=> (2S,4S)-4-Hydroxy-2,3,4,5-tetrahydrodipicolinate. 2,3,4,5-Tetrahydrodipicolinate + NADP+ + H2O <=> (2S,4S)-4-Hydroxy-2,3,4,5-tetrahydrodipicolinate + NADPH + H+ (R04199, EC 1.17.1.8). Catalysed by 4-hydroxy-tetrahydrodipicolinate reductase: AYJ57_16530.
* 2-Pyrone-4,6-dicarboxylate <=> (1E)-4-Oxobut-1-ene-1,2,4-tricarboxylate. 2-Pyrone-4,6-dicarboxylate + H2O <=> (1E)-4-Oxobut-1-ene-1,2,4-tricarboxylate (R04277, EC 3.1.1.57). Catalysed by 2-pyrone-4,6-dicarboxylate lactonase: AYJ57_14085.
* 2,3,4,5-Tetrahydrodipicolinate <=> N-Succinyl-2-L-amino-6-oxoheptanedioate. Succinyl-CoA + 2,3,4,5-Tetrahydrodipicolinate + H2O <=> CoA + N-Succinyl-2-L-amino-6-oxoheptanedioate (R04365, EC 2.3.1.117). Catalysed by 2,3,4,5-tetrahydropyridine-2,6-dicarboxylate N-succinyltransferase: AYJ57_08730.
* N-Succinyl-LL-2,6-diaminoheptanedioate <=> N-Succinyl-2-L-amino-6-oxoheptanedioate. N-Succinyl-LL-2,6-diaminoheptanedioate + 2-Oxoglutarate <=> N-Succinyl-2-L-amino-6-oxoheptanedioate + L-Glutamate (R04475, EC 2.6.1.17). Catalysed by acetylornithine/N-succinyldiaminopimelate aminotransferase: AYJ57_15465.
* (1E,3E)-4-Hydroxybuta-1,3-diene-1,2,4-tricarboxylate <=> (1E)-4-Oxobut-1-ene-1,2,4-tricarboxylate. (1E)-4-Oxobut-1-ene-1,2,4-tricarboxylate <=> (1E,3E)-4-Hydroxybuta-1,3-diene-1,2,4-tricarboxylate (R07839, EC 5.3.2.8). Catalysed by 4-oxalomesaconate tautomerase: AYJ57_18380.
* 3-Sulfocatechol <=> 2-Hydroxymuconate. 3-Sulfocatechol + Oxygen + H2O <=> 2-Hydroxymuconate + Sulfite (R07795, EC 1.13.11.2). Catalysed by catechol 2,3-dioxygenase: AYJ57_16845.
* Chloroacetaldehyde <=> Chloroacetic acid. Chloroacetaldehyde + NAD+ + H2O <=> Chloroacetic acid + NADH + H+ (R05286, EC 1.2.1.3). Catalysed by aldehyde dehydrogenase (NAD+): AYJ57_05440, AYJ57_06430, AYJ57_16490, AYJ57_19270, AYJ57_22440, AYJ57_24865.
* Chloroacetic acid <=> Glycolate. Chloroacetic acid + H2O <=> Glycolate + Hydrochloric acid (R05287, EC 3.8.1.2). Catalysed by 2-haloacid dehalogenase: AYJ57_05975, AYJ57_06975, AYJ57_24770.
* trans-3-Chloro-2-propene-1-ol <=> trans-3-Chloroallyl aldehyde. trans-3-Chloro-2-propene-1-ol + NAD+ <=> trans-3-Chloroallyl aldehyde + NADH + H+ (R05233, EC 1.1.1.1). Catalysed by S-(hydroxymethyl)glutathione dehydrogenase / alcohol dehydrogenase: AYJ57_09460, AYJ57_23710.
* trans-3-Chloroallyl aldehyde <=> trans-3-Chloroacrylic acid. trans-3-Chloroallyl aldehyde + H2O <=> trans-3-Chloroacrylic acid + 2 H+ (R05237, EC 1.2.1.3). Catalysed by aldehyde dehydrogenase (NAD+): AYJ57_05440, AYJ57_06430, AYJ57_16490, AYJ57_19270, AYJ57_22440, AYJ57_24865.
* cis-3-Chloro-2-propene-1-ol <=> cis-3-Chloroallyl aldehyde. cis-3-Chloro-2-propene-1-ol + NAD+ <=> cis-3-Chloroallyl aldehyde + NADH + H+ (R05234, EC 1.1.1.1). Catalysed by S-(hydroxymethyl)glutathione dehydrogenase / alcohol dehydrogenase: AYJ57_09460, AYJ57_23710.
* cis-3-Chloroallyl aldehyde <=> cis-3-Chloroacrylic acid. cis-3-Chloroallyl aldehyde + H2O <=> cis-3-Chloroacrylic acid + 2 H+ (R05238, EC 1.2.1.3). Catalysed by aldehyde dehydrogenase (NAD+): AYJ57_05440, AYJ57_06430, AYJ57_16490, AYJ57_19270, AYJ57_22440, AYJ57_24865.
* 3-Vinylcatechol <=> 2-Hydroxy-6-oxoocta-2,4,7-trienoate. 3-Vinylcatechol + Oxygen <=> 2-Hydroxy-6-oxoocta-2,4,7-trienoate (R05404, EC 1.13.11.2). Catalysed by catechol 2,3-dioxygenase: AYJ57_16845.
* Benzoylacetyl-CoA <=> Benzoyl-CoA. Benzoylacetyl-CoA + CoA <=> Benzoyl-CoA + Acetyl-CoA (R05506, EC 2.3.1.16). Catalysed by acetyl-CoA acyltransferase: AYJ57_11220.
* Phenylpropanoate <=> cis-3-(Carboxy-ethyl)-3,5-cyclo-hexadiene-1,2-diol. Phenylpropanoate + Oxygen + NADH + H+ <=> cis-3-(Carboxy-ethyl)-3,5-cyclo-hexadiene-1,2-diol + NAD+ (R06782, EC 1.14.12.19). Catalysed by 3-phenylpropionate/trans-cinnamate dioxygenase ferredoxin reductase component: AYJ57_09100.
* 4-Chlorocatechol <=> 5-Chloro-2-hydroxymuconic semialdehyde. 4-Chlorocatechol + Oxygen <=> 5-Chloro-2-hydroxymuconic semialdehyde (R05406, EC 1.13.11.2). Catalysed by catechol 2,3-dioxygenase: AYJ57_16845.
* D-Mannonate <=> 2-Dehydro-3-deoxy-D-gluconate. D-Mannonate <=> 2-Dehydro-3-deoxy-D-gluconate + H2O (R05606, EC 4.2.1.8). Catalysed by mannonate dehydratase: AYJ57_22970.
* Ferulate <=> Feruloyl-CoA. Ferulate + CoA + ATP <=> Feruloyl-CoA + Products of ATP breakdown (R05744, EC 6.2.1.34). Catalysed by trans-feruloyl-CoA synthase: AYJ57_10055.
* (4S,7R)-4-Isopropenyl-7-methyl-2-oxo-oxepanone <=> (3S)-6-Hydroxy-3-isopropenyl-heptanoate. (4S,7R)-4-Isopropenyl-7-methyl-2-oxo-oxepanone + H2O <=> (3S)-6-Hydroxy-3-isopropenyl-heptanoate (R06392, EC 3.1.1.83). Catalysed by epsilon-lactone hydrolase: AYJ57_05790.
* 4-Hydroxyphenacyl alcohol <=> 4-Hydroxybenzoate. 4-Hydroxyphenacyl alcohol + Oxygen <=> 4-Hydroxybenzoate + Formate (R01305, EC 1.13.11.41). Catalysed by 2,4'-dihydroxyacetophenone dioxygenase: AYJ57_18490.
* 1-Hydroxymethylnaphthalene <=> 1-Naphthaldehyde. 1-Hydroxymethylnaphthalene + NAD+ <=> 1-Naphthaldehyde + NADH + H+ (R06917, EC 1.1.1.1). Catalysed by S-(hydroxymethyl)glutathione dehydrogenase / alcohol dehydrogenase: AYJ57_09460, AYJ57_23710.
* (2-Naphthyl)methanol <=> 2-Naphthaldehyde. (2-Naphthyl)methanol + NAD+ <=> 2-Naphthaldehyde + NADH + H+ (R06927, EC 1.1.1.1). Catalysed by S-(hydroxymethyl)glutathione dehydrogenase / alcohol dehydrogenase: AYJ57_09460, AYJ57_23710.
* Phenylacetonitrile <=> 2-Phenylacetamide. Phenylacetonitrile + H2O <=> 2-Phenylacetamide (R07854, EC 4.2.1.84). Catalysed by nitrile hydratase subunit alpha: AYJ57_17745; nitrile hydratase subunit beta: AYJ57_17740.
* 2-Phenylacetamide <=> Phenylacetic acid. 2-Phenylacetamide + H2O <=> Phenylacetic acid + Ammonia (R02540, EC 3.5.1.4). Catalysed by amidase: AYJ57_03335, AYJ57_17725, AYJ57_17770, AYJ57_18760, AYJ57_23875.
* Phenylacetonitrile <=> Phenylacetic acid. Phenylacetonitrile + 2 H2O <=> Phenylacetic acid + Ammonia (R07855, EC 3.5.5.1). Catalysed by nitrilase: AYJ57_17480, AYJ57_17515, AYJ57_18340.
* Bromoxynil <=> 3,5-Dibromo-4-hydroxybenzamide. Bromoxynil + H2O <=> 3,5-Dibromo-4-hydroxybenzamide (R07780, EC 4.2.1.84). Catalysed by nitrile hydratase subunit alpha: AYJ57_17745; nitrile hydratase subunit beta: AYJ57_17740.
* 3-Hydroxy-5-oxohexanoate <=> 3-Hydroxy-5-oxohexanoyl-CoA. 3-Hydroxy-5-oxohexanoate + Acetyl-CoA <=> 3-Hydroxy-5-oxohexanoyl-CoA + Acetate (R07832, EC 2.8.3.8). Catalysed by acetate CoA/acetoacetate CoA-transferase alpha subunit: AYJ57_07970; acetate CoA/acetoacetate CoA-transferase beta subunit: AYJ57_07975.
* Benzonitrile <=> Benzoate. Benzonitrile + 2 H2O <=> Benzoate + Ammonia (R05591, EC 3.5.5.1). Catalysed by nitrilase: AYJ57_17480, AYJ57_17515, AYJ57_18340.
* Benzonitrile <=> Benzamide. Benzonitrile + H2O <=> Benzamide (R05596, EC 4.2.1.84). Catalysed by nitrile hydratase subunit alpha: AYJ57_17745; nitrile hydratase subunit beta: AYJ57_17740.
* Benzamide <=> Benzoate. Benzamide + H2O <=> Benzoate + Ammonia (R05590, EC 3.5.1.4). Catalysed by amidase: AYJ57_03335, AYJ57_17725, AYJ57_17770, AYJ57_18760, AYJ57_23875.
* Trinitrotoluene <=> 4-Hydroxylamino-2,6-dinitrotoluene. Trinitrotoluene + 2 NADPH + 2 H+ <=> 4-Hydroxylamino-2,6-dinitrotoluene + 2 NADP+ + H2O (R08014, EC 1.-.-.-). Catalysed by N-ethylmaleimide reductase: AYJ57_12355.
* 2,4-Diamino-6-nitrotoluene <=> 2,4-Diamino-6-hydroxylaminotoluene (R08034, EC 1.12.99.6). Catalysed by hydrogenase large subunit: AYJ57_03525; hydrogenase small subunit: AYJ57_03530; uptake hydrogenase small subunit: AYJ57_03545; uptake hydrogenase large subunit: AYJ57_03540.
* Trinitrotoluene <=> 4-Hydroxylamino-2,6-dinitrotoluene. Trinitrotoluene + 2 NADH + 2 H+ <=> 4-Hydroxylamino-2,6-dinitrotoluene + 2 NAD+ + H2O (R08017, EC 1.-.-.-). Catalysed by N-ethylmaleimide reductase: AYJ57_12355.
* Trinitrotoluene <=> 2-Hydroxylamino-4,6-dinitrotoluene. Trinitrotoluene + 2 NADH + 2 H+ <=> 2-Hydroxylamino-4,6-dinitrotoluene + 2 NAD+ + H2O (R08042, EC 1.-.-.-). Catalysed by N-ethylmaleimide reductase: AYJ57_12355.
* Links (R)-(+)-Citronellal and Citronellate. (R)-(+)-Citronellal + NAD+ + H2O <=> Citronellate + NADH + H+ (R08087, EC 1.2.1.-). Catalysed by citronellol/citronellal dehydrogenase: AYJ57_11205.
* Links (S)-(-)-Citronellal and Citronellate. (S)-(-)-Citronellal + NAD+ + H2O <=> Citronellate + NADH + H+ (R08096, EC 1.2.1.-). Catalysed by citronellol/citronellal dehydrogenase: AYJ57_11205.
* L-Fucose <=> L-Fucono-1,5-lactone. L-Fucose + NAD+ <=> L-Fucono-1,5-lactone + NADH + H+ (R08926, EC 1.1.1.122). Catalysed by D-threo-aldose 1-dehydrogenase: AYJ57_24410.
* 2-Dehydro-3-deoxy-L-fuconate <=> 2,4-Diketo-3-deoxy-L-fuconate. 2-Dehydro-3-deoxy-L-fuconate + NAD+ <=> 2,4-Diketo-3-deoxy-L-fuconate + NADH + H+ (R10690, EC 1.1.1.434). Catalysed by 2-dehydro-3-deoxy-L-fuconate 4-dehydrogenase: AYJ57_11280.
* D-erythro-3-Hydroxyaspartate <=> Glyoxylate + Glycine. D-erythro-3-Hydroxyaspartate <=> Glycine + Glyoxylate (R09718, EC 4.1.3.41). Catalysed by 3-hydroxy-D-aspartate aldolase: AYJ57_16085.
* 1D-chiro-Inositol <=> 1-Keto-D-chiro-inositol. 1D-chiro-Inositol + NAD+ <=> 1-Keto-D-chiro-inositol + NADH + H+ (R09951, EC 1.1.1.369). Catalysed by myo-inositol 2-dehydrogenase / D-chiro-inositol 1-dehydrogenase: AYJ57_20225, AYJ57_23310.
* 1-Keto-D-chiro-inositol <=> 2,4,6/3,5-Pentahydroxycyclohexanone (R09952, EC 5.3.99.11). Catalysed by 2-keto-myo-inositol isomerase: AYJ57_20180.
* Links beta-Citronellol and (R)-(+)-Citronellal. beta-Citronellol + NAD+ <=> (R)-(+)-Citronellal + NADH + H+ (R10125, EC 1.1.1.-). Catalysed by citronellol/citronellal dehydrogenase: AYJ57_11205.
* Links (-)-Citronellol and (S)-(-)-Citronellal. (-)-Citronellol + NAD+ <=> (S)-(-)-Citronellal + NADH + H+ (R10126, EC 1.1.1.-). Catalysed by citronellol/citronellal dehydrogenase: AYJ57_11205.
* (2R)-2-Hydroxy-4-(methylsulfanyl)butanoate <=> (2R)-4-(Dimethylsulfaniumyl)-2-hydroxybutanoate. S-Adenosyl-L-methionine + (2R)-2-Hydroxy-4-(methylsulfanyl)butanoate <=> S-Adenosyl-L-homocysteine + (2R)-4-(Dimethylsulfaniumyl)-2-hydroxybutanoate (R12666, EC 2.1.1.373). Catalysed by 2-hydroxy-4-(methylsulfanyl)butanoate S-methyltransferase: AYJ57_15890.
* 3,24-Dioxocholest-4-en-26-oyl-CoA <=> 3-Oxochol-4-en-24-oyl-CoA. 3,24-Dioxocholest-4-en-26-oyl-CoA + CoA <=> 3-Oxochol-4-en-24-oyl-CoA + Propanoyl-CoA (R13467, EC 2.3.1.16). Catalysed by acetyl-CoA acyltransferase: AYJ57_11220.
* 3,22-Dioxochol-4-en-24-oyl-CoA <=> 3-Oxopregnene-20-carboxyl-CoA. 3,22-Dioxochol-4-en-24-oyl-CoA + CoA <=> 3-Oxopregnene-20-carboxyl-CoA + Acetyl-CoA (R13471, EC 2.3.1.16). Catalysed by acetyl-CoA acyltransferase: AYJ57_11220.
* 3-[(3aS,4S,5R,7aS)-5-Hydroxy-7a-methyl-1-oxooctahydro-1H-inden-4-yl]-3-oxopropanoyl-CoA <=> (3aS,4S,5R,7aS)-5-Hydroxy-7a-methyl-1-oxooctahydro-1H-indene-4-carboxyl-CoA + Acetyl-CoA. 3-[(3aS,4S,5R,7aS)-5-Hydroxy-7a-methyl-1-oxooctahydro-1H-inden-4-yl]-3-oxopropanoyl-CoA + CoA <=> (3aS,4S,5R,7aS)-5-Hydroxy-7a-methyl-1-oxooctahydro-1H-indene-4-carboxyl-CoA + Acetyl-CoA (R13479, EC 2.3.1.16). Catalysed by acetyl-CoA acyltransferase: AYJ57_11220.
* 9-Carboxy-6-methyl-3,7-dioxononanoyl-CoA <=> 7-Carboxy-4-methyl-5-oxoheptanoyl-CoA. 9-Carboxy-6-methyl-3,7-dioxononanoyl-CoA + CoA <=> 7-Carboxy-4-methyl-5-oxoheptanoyl-CoA + Acetyl-CoA (R13483, EC 2.3.1.16). Catalysed by acetyl-CoA acyltransferase: AYJ57_11220.

## Other genes on the map
* AYJ57_18625: 5-keto-4-deoxyuronate isomerase [K01815; EC 5.3.1.17]
* AYJ57_21210: 5-keto-4-deoxyuronate isomerase [K01815; EC 5.3.1.17]
* AYJ57_11300: 2Fe-2S ferredoxin [K04755]
* AYJ57_18615: cupin [K26933; EC 4.2.99.25]

## Modules complete in this genome
* Ectoine biosynthesis, aspartate => ectoine (M00033)
* Pentose phosphate pathway (Pentose phosphate cycle) (M00004)
* Pentose phosphate pathway, oxidative phase, glucose-6P => ribulose-5P (M00006)
* Pentose phosphate pathway, non-oxidative phase, fructose-6P => ribose-5P (M00007)
* Entner-Doudoroff pathway, glucose-6P => glyceraldehyde-3P + pyruvate (M00008)
* Ethylmalonyl pathway (M00373)
* Assimilatory nitrate reduction, nitrate => ammonia (M00531)
* Sulfur oxidation, SOX system, thiosulfate => sulfate (M00595)
* CAM (Crassulacean acid metabolism), light (M00169)
* Nitrogen fixation, nitrogen => ammonia (M00175)

## Related pathways
* Glycolysis / Gluconeogenesis; Citrate cycle (TCA cycle); Pentose phosphate pathway; Fructose and mannose metabolism; Ascorbate and aldarate metabolism; Purine metabolism; Glycine, serine and threonine metabolism; Lysine biosynthesis; Lysine degradation; Tyrosine metabolism; Phenylalanine metabolism; Chlorocyclohexane and chlorobenzene degradation; Benzoate degradation; Phosphonate and phosphinate metabolism; Inositol phosphate metabolism; Pyruvate metabolism; Xylene degradation; Chloroalkane and chloroalkene degradation; Naphthalene degradation; Aminobenzoate degradation; Glyoxylate and dicarboxylate metabolism; Nitrotoluene degradation; Styrene degradation; Methane metabolism; Carbon fixation by Calvin cycle; Other carbon fixation pathways; Vitamin B6 metabolism; Nicotinate and nicotinamide metabolism; Limonene degradation; Pinene, camphor and geraniol degradation; Nitrogen metabolism; Sulfur metabolism; Caprolactam degradation
